One subsystem of AGORA2 Streptococcus agalactiae GB00012, a genome-scale metabolic model of Streptococcus agalactiae GB00012, version 2.01: 5 reactions and 10 genes.

reaction | equation | compartment | EC | gene rule | PMID
acetolactate decarboxylase | (S)-2-Acetolactate + proton -> (R)-Acetoin + Carbon dioxide | cytosol | 4.1.1.5 | WP_000005478.1 or SAG0302_RS112685 | -
acetoin dehydrogenase complex | (R)-Acetoin + Coenzyme A + Nicotinamide adenine dinucleotide <-> Acetaldehyde + Acetyl-CoA + proton + Nicotinamide adenine dinucleotide - reduced | cytosol | 2.3.1.190 | SAG0302_RS119395 and SAG0302_RS119390 and SAG0302_RS119385 and SAG0302_RS119380 | -
R R butanediol dehydrogenase | R R 2 3 Butanediol + Nicotinamide adenine dinucleotide <-> (R)-Acetoin + proton + Nicotinamide adenine dinucleotide - reduced | cytosol | 1.1.1.4 | SAG0302_RS117265 | -
acetoacetyl-CoA reductase reversible | Acetoacetyl-CoA + proton + Nicotinamide adenine dinucleotide phosphate - reduced -> (S)-3-hydroxybutanoyl-CoA(4-) + Nicotinamide adenine dinucleotide phosphate | cytosol | - | (SAG0302_RS114620 or WP_000153115.1) or (WP_000153115.1 or SAG0302_RS114620) | -
succinate-semialdehyde dehydrogenase (NAD), reversible | Water + Nicotinamide adenine dinucleotide + Succinic semialdehyde <-> 2 proton + Nicotinamide adenine dinucleotide - reduced + Succinate | cytosol | 1.2.1.16, 1.2.1.24 | SAG0302_RS111815 | -

Genes: WP_000005478.1, SAG0302_RS112685, SAG0302_RS119395, SAG0302_RS119390, SAG0302_RS119385, SAG0302_RS119380, SAG0302_RS117265, SAG0302_RS114620, WP_000153115.1, SAG0302_RS111815

Subsystem: Butanoate metabolism